One subsystem of bin_086 (David-Lee86/min-com-choc), a genome-scale metabolic model of an organism or community that the file does not name: 4 reactions and 4 genes.

1. 5'-nucleotidase
   GMP + H2O → guanosine + phosphate  (cytosol)
   Genes: bin_086_contig8_412131_413231_-

2. guanosine hydrolase
   guanosine + H2O → D-ribofuranose + guanine  (cytosol)
   Genes: (bin_086_contig1_46288_46878_-) or (bin_086_contig1_46911_47264_-) or (bin_086_contig4_280374_280688_-)

3. Guanine aminohydrolase
   H+ + H2O + guanine → ammonium + xanthine  (cytosol)

4. xanthine:NAD+ oxidoreductase
   xanthine + NAD+ + H2O ⇌ urate + NADH + H+  (cytosol)

Genes: bin_086_contig8_412131_413231_-, bin_086_contig1_46288_46878_-, bin_086_contig1_46911_47264_-, bin_086_contig4_280374_280688_-

Subsystem: guanosine nucleotides degradation II